Pathway: beta-Lactam resistance - Yersinia pseudotuberculosis YPIII (serotype O:3)
KEGG pathway ypy01501
Organism: Yersinia pseudotuberculosis YPIII (serotype O:3) (Prokaryotes > Bacteria > Enterobacteria > Yersinia)
The steps and any description are KEGG's general ones. This genome's genes are matched to them by orthology.
Class: Human Diseases > Drug resistance: antimicrobial

The beta-lactam antibiotics are the most widely used group of antibiotics, which exert their effect by interfering with the structural crosslinking of peptidoglycans in bacterial cell walls. Over the past decades, a rapid increase in the number of beta-lactam-resistant clinical isolates is observed. Bacterial resistance to beta-lactam antibiotics can be achieved by any of the following strategies: producing inactivating enzymes called beta-lactamases, altering the beta-lactam targets of penicillin-binding proteins (PBPs), reducing transport of beta-lactams into the periplasmic space via changes in porins, and using the mechanisms for exclusion of beta-lactams by way of efflux pumps. Resistance may result from intrinsic properties of organisms, through gene mutations, and through plasmid- and transposon-specified genes.

Interactions and regulation (reference wiring, genes placed by orthology)
* YPK_2649 [ompF] activates beta-Lactam antibiotics.
* beta-Lactam antibiotics inhibits YPK_0219 [mrcA], YPK_3021 [mrdA], YPK_3524 [ftsI] and the complex of YPK_3208 [acrB]/YPK_3718 [acrB]/YPK_0739 [acrB] + YPK_3719 [acrA]/YPK_3207 [acrA] + YPK_0654 [tolC]/YPK_3717 [oprM].
* beta-Lactam antibiotics indirectly activates YPK_3239 [ampG] and YPK_2070 [oppA] group (YPK_2070 [oppA], YPK_1906 [oppA], YPK_2069 [oppB], YPK_2068 [oppC], YPK_2067 [oppD], YPK_2066 [oppF]).
* YPK_2070 [oppA] group indirectly activates YPK_1700 [nagZ].
* YPK_3239 [ampG] indirectly activates YPK_1700 [nagZ].
* YPK_2839 [ompC] activates beta-Lactam antibiotics.

Genes
* YPK_2649: porin Gram-negative type [K09476]
* YPK_2839: porin Gram-negative type [K09475]
* YPK_3239: AmpG-related permease [K08218]
* YPK_1700: glycoside hydrolase family 3 domain protein [K01207; EC 3.2.1.52]
* YPK_2070: extracellular solute-binding protein family 5 [K15580]
* YPK_1906: extracellular solute-binding protein family 5 [K15580]
* YPK_2069: Alkaline phosphatase [K15581]
* YPK_2068: binding-protein-dependent transport systems inner membrane component [K15582]
* YPK_2067: oligopeptide/dipeptide ABC transporter, ATPase subunit [K15583]
* YPK_2066: oligopeptide/dipeptide ABC transporter, ATPase subunit [K10823]
* YPK_3719: efflux transporter, RND family, MFP subunit [K03585]
* YPK_3207: efflux transporter, RND family, MFP subunit [K03585]
* YPK_3208: transporter, hydrophobe/amphiphile efflux-1 (HAE1) family [K18138]
* YPK_3718: transporter, hydrophobe/amphiphile efflux-1 (HAE1) family [K18138]
* YPK_0739: transporter, hydrophobe/amphiphile efflux-1 (HAE1) family [K18138]
* YPK_3717: RND efflux system, outer membrane lipoprotein, NodT family [K18139]
* YPK_0654: type I secretion outer membrane protein, TolC family [K12340]
* YPK_0219: penicillin-binding protein, 1A family [K05366; EC 2.4.99.28, 3.4.16.4]
* YPK_3021: penicillin-binding protein 2 [K05515; EC 3.4.16.4]
* YPK_3524: Peptidoglycan glycosyltransferase [K03587; EC 3.4.16.4]

Related pathways
* Peptidoglycan biosynthesis
